Bacteroides sp. 2_2_4 (cgj-tang/MAMBO_MCMC_run): Starch and sucrose metabolism
Organism: Bacteroides sp.
8 reactions and 32 genes.
The model file names no subsystems; reactions are grouped by the subsystem or pathway that their identifiers have in BiGG, VMH, KEGG or MetaCyc, so a group may be only a fragment of its pathway.

reaction | equation | compartment | EC | gene rule | PMID
BGLA: 1,4-beta-D-Glucan glucohydrolase | cellobiose + H2O => 2 D-glucose | cytosol | 3.2.1.21 | (0000000.0.peg.1260 and 0000000.0.peg.3591) or 0000000.0.peg.1478 or 0000000.0.peg.1641 or 0000000.0.peg.1644 or 0000000.0.peg.2883 or 0000000.0.peg.3575 or 0000000.0.peg.4750 | -
MADGBG: beta-glucosidase (methyl-alpha-D-glucoside) | H2O + alpha-Methyl-D-glucoside <=> D-glucose + methanol | cytosol | 3.2.1.21 | (0000000.0.peg.1260 and 0000000.0.peg.3591) or 0000000.0.peg.1478 or 0000000.0.peg.1641 or 0000000.0.peg.1644 or 0000000.0.peg.2883 or 0000000.0.peg.3575 or 0000000.0.peg.4750 | -
MBDGBG: beta-glucosidase | H2O + beta-Methylglucoside <=> D-glucose + methanol | cytosol | 3.2.1.21 | (0000000.0.peg.1260 and 0000000.0.peg.3591) or 0000000.0.peg.1478 or 0000000.0.peg.1641 or 0000000.0.peg.1644 or 0000000.0.peg.2883 or 0000000.0.peg.3575 or 0000000.0.peg.4750 | -
BGLAr: 1,4-beta-D-Glucan glucohydrolase, reversible | cellobiose + H2O <=> 2 beta D-glucose | cytosol | 3.2.1.21 | (0000000.0.peg.1260 and 0000000.0.peg.3591) or (0000000.0.peg.1478 and 0000000.0.peg.1479) or (0000000.0.peg.1494 and 0000000.0.peg.2689 and 0000000.0.peg.2690) or 0000000.0.peg.1641 or 0000000.0.peg.1644 or (0000000.0.peg.2622 and 0000000.0.peg.2623) or 0000000.0.peg.2636 or 0000000.0.peg.2883 or 0000000.0.peg.3575 or 0000000.0.peg.4321 or 0000000.0.peg.4750 or 0000000.0.peg.4891 | -
GLCP3: Glycogen phosphorylase | Glycogen + H+ + phosphate <=> D-Glucose 1-phosphate + glycogen(n-1) | cytosol | 2.4.1.1 | 0000000.0.peg.1442 or 0000000.0.peg.3667 or 0000000.0.peg.5205 | -
G1PCT: Glucose-1-phosphate cytidylyltransferase (EC 2.7.7.33) | CTP + D-Glucose 1-phosphate + H+ <=> CDPglucose + Diphosphate | cytosol | 2.7.7.33 | 0000000.0.peg.4625 or 0000000.0.peg.4818 | -
TRE6PPGT: trehalose 6-phosphate:phosphate b-D-glucosyltransferase | phosphate + alpha,alpha-Trehalose 6-phosphate <=> D-Glucose 1-phosphate + D-Glucose 6-phosphate | cytosol | 2.4.1.216 | - | -
MALT: alpha-glucosidase | H2O + Maltose => 2 D-glucose | cytosol | 3.2.1.20 | 0000000.0.peg.1070 or (0000000.0.peg.2 and 0000000.0.peg.5218) or 0000000.0.peg.3409 or 0000000.0.peg.4164 or 0000000.0.peg.4323 or 0000000.0.peg.4722 or 0000000.0.peg.5102 or (0000000.0.peg.5508 and 0000000.0.peg.5511) | -